1382926.3 (emmamglass/Bacterial_Pathogens_GENRE_Database): Terpenoid backbone biosynthesis
Organism: Helicobacter pylori oki828
12 reactions and 11 genes.
The model file names no subsystems; reactions are grouped by the subsystem or pathway that their identifiers have in BiGG, VMH, KEGG or MetaCyc, so a group may be only a fragment of its pathway.
Identifiers like hpyh:HPOKI828_02235 are KEGG genes, often of other species, which seem to stand in for this genome's matching genes.

1. 2-C-methyl-D-erythritol 2,4-cyclodiphosphate synthase (rxn28646_c), EC 4.6.1.12
   2-C-methyl-D-erythritol2-4-cyclodiphosphate + CMP → 2-phospho-4--cytidine5-diphospho-2-C-methyl-D-erythritol  (cytosol)
   Genes: hpyh:HPOKI828_02235

2. Cdp-Me Kinase (rxn27525_c), EC 2.7.1.148
   ATP + 4--cytidine5-diphospho-2-C-methyl-D-erythritol ⇌ ADP + H+ + 2-phospho-4--cytidine5-diphospho-2-C-methyl-D-erythritol  (cytosol)
   Genes: hpyh:HPOKI828_07225

3. (E)-4-hydroxy-3-methylbut-2-en-1-yl-diphosphate:oxidized ferredoxin (rxn32619_c), EC 1.17.7.1
   2 H+ + 2-C-methyl-D-erythritol2-4-cyclodiphosphate + 2 Reducedferredoxin ⇌ 1-Hydroxy-2-methyl-2-butenyl 4-diphosphate + H2O + 2 Oxidizedferredoxin  (cytosol)
   Genes: hpye:HPOKI154_03200

4. (E)-4-hydroxy-3-methylbut-2-en-1-yl diphosphate reductase (rxn26481_c), EC 1.17.1.2
   NADH + H+ + 1-Hydroxy-2-methyl-2-butenyl 4-diphosphate → H2O + NAD + DMAPP  (cytosol)
   Genes: hpu:HPCU_05340 or piv:NCTC13079_00754

5. (2E,6E)-farnesyl diphosphate synthetase (rxn38135_c), EC 2.5.1.1
   DMAPP + Isopentenyldiphosphate → PPi + H+ + Geranyldiphosphate  (cytosol)
   Genes: hpyh:HPOKI828_04705

6. (2E,6E)-farnesyl diphosphate synthase (rxn38104_c), EC 2.5.1.10
   Isopentenyldiphosphate + Geranyldiphosphate → Farnesyldiphosphate + PPi + H+  (cytosol)
   Genes: hpyh:HPOKI828_04705

7. (2E,6E)-Farnesyl-Diphosphate:Isopentenyl-Diphosphate Farnesyltranstransferase (Adding 5 Isopentenyl Units) (rxn09037_c), EC 2.5.1.90
   5 Isopentenyldiphosphate + Farnesyldiphosphate → 5 PPi + 5 H+ + Farnesylfarnesylgeraniol  (cytosol)
   Genes: hpyh:HPOKI828_01305

8. (E)-4-hydroxy-3-methylbut-2-en-1-yl diphosphate reductase (rxn19956_c), EC 1.17.1.2
   NADPH + H+ + 1-Hydroxy-2-methyl-2-butenyl 4-diphosphate → H2O + NADP + Isopentenyldiphosphate  (cytosol)
   Genes: hpu:HPCU_05340 or piv:NCTC13079_00754

9. Di-Trans,Poly-Cis-Decaprenyl-Diphosphate:Isopentenyl-Diphosphate (rxn32376_c), EC 2.5.1.31
   trans,trans,cis-Geranylgeranyl diphosphate + 7 Isopentenyldiphosphate → 7 PPi + 7 H+ + Bactoprenyl diphosphate  (cytosol)
   Genes: hpyg:HPOKI673_06125

10. CAAX protease (rxn16686_c), EC 3.4.22.-, 3.4.24.84
   S-Farnesyl protein + H2O ⇌ Protein C-terminal S-farnesyl-L-cysteine + Peptide  (cytosol)
   Genes: cgra:CGRAC_1569 or hpyh:HPOKI828_05320

11. 1-Deoxy-D-xylulose-5-phosphate isomeroreductase (rxn19646_c), EC 1.1.1.267
   NADP + 2-C-methyl-D-erythritol4-phosphate ⇌ NADPH + H+ + 1-deoxy-D-xylulose5-phosphate  (cytosol)
   Genes: hpyh:HPOKI828_01165

12. (R)-Mevalonate:NAD+ oxidoreductase (CoA-acetylating) (rxn01500_c), EC 1.1.1.88
   Mevalonic acid + 2 NAD + CoA ⇌ 2 NADH + 2 H+ + HMG-CoA  (cytosol)

Genes: hpyh:HPOKI828_04705, hpyh:HPOKI828_02235, hpye:HPOKI154_03200, hpyh:HPOKI828_07225, hpyg:HPOKI673_06125, hpu:HPCU_05340, piv:NCTC13079_00754, cgra:CGRAC_1569, hpyh:HPOKI828_05320, hpyh:HPOKI828_01165, hpyh:HPOKI828_01305